# Cardiolipin Biosynthesis CL(a-15:0/16:0/18:0/a-21:0) (SMP0234929)

Organism: Homo sapiens
Category: Metabolite Pathway / Metabolic

## Description
Cardiolipin (CL) is an important component of the inner mitochondrial membrane where it constitutes about 20% of the total lipid composition. It is essential for the optimal function of numerous enzymes that are involved in mitochondrial energy metabolism (Wikipedia). Cardiolipin biosynthesis occurs mainly in the mitochondria, but there also exists an alternative synthesis route for CDP-diacylglycerol that takes place in the endoplasmic reticulum. This second route may supplement this pathway. All membrane-localized enzymes are coloured dark green in the image. First, dihydroxyacetone phosphate (or glycerone phosphate) from glycolysis is used by the cytosolic enzyme glycerol-3-phosphate dehydrogenase [NAD(+)] to synthesize sn-glycerol 3-phosphate. Second, the mitochondrial outer membrane enzyme glycerol-3-phosphate acyltransferase esterifies an acyl-group to the sn-1 position of sn-glycerol 3-phosphate to form 1-acyl-sn-glycerol 3-phosphate (lysophosphatidic acid or LPA). Third, the enzyme 1-acyl-sn-glycerol-3-phosphate acyltransferase converts LPA into phosphatidic acid (PA or 1,2-diacyl-sn-glycerol 3-phosphate) by esterifying an acyl-group to the sn-2 position of the glycerol backbone. PA is then transferred to the inner mitochondrial membrane to continue cardiolipin synthesis. Fourth, magnesium-dependent phosphatidate cytidylyltransferase catalyzes the conversion of PA into CDP-diacylglycerol. Fifth, CDP-diacylglycerol--glycerol-3-phosphate 3-phosphatidyltransferase synthesizes phosphatidylglycerophosphate (PGP). Sixth, phosphatidylglycerophosphatase and protein-tyrosine phosphatase dephosphorylates PGP to form phosphatidylglycerol (PG). Last, cardiolipin synthase catalyzes the synthesis of cardiolipin by transferring a phosphatidyl group from a second CDP-diacylglycerol to PG. It requires a divalent metal cation cofactor.

## Reactions among these elements
1. Dihydroxyacetone phosphate + NADH => Glycerol 3-phosphate + NAD; catalyst: Glycerol-3-phosphate dehydrogenase [NAD(+)], cytoplasmic (GPD1)

## Proteins
Glycerol-3-phosphate dehydrogenase [NAD(+)], cytoplasmic (GPD1, P21695); 1-Acyl-sn-glycerol-3-phosphate acyltransferase epsilon (AGPAT5, Q9NUQ2); Phosphatidate cytidylyltransferase 2 (CDS2, O95674); CDP-diacylglycerol--glycerol-3-phosphate 3-phosphatidyltransferase, mitochondrial (PGS1, Q32NB8); Phosphatidylglycerophosphatase and protein-tyrosine phosphatase 1 (PTPMT1, Q8WUK0); Cardiolipin synthase (CRLS1, Q9UJA2); Glycerol-3-phosphate acyltransferase

## Genes in the diagram
GPAM

## Metabolites
Anteisopentadecanoyl-CoA; Coenzyme A; Cytidine monophosphate; Cytidine triphosphate; Dihydroxyacetone phosphate; Glycerol 3-phosphate; Hydrogen Ion; NAD; NADH; PG(16:0/16:0); Phosphate; Pyrophosphate; Water

## References
PMID 16678169, PMID 21173190, PMID 22409430, PMID 16460752, PMID 24549054, PMID 7772607, PMID 14702039, PMID 17974005